glycerol degradation to butanol in Clostridium sp.
Subsystem of Generated by homology with MetaCyc database (JunGeng/Microbiota-D3), a genome-scale metabolic model of Clostridium sp.. It holds 6 reactions and 8 genes.

1. glyceraldehyde-3-phosphate dehydrogenase;NAD-dependent glyceraldehyde-3-phosphate dehydrogenase;NAD+-dependent glyceraldehyde-3-phosphate dehydrogenase;glyceraldehyde 3-phosphate dehydrogenase, EC 1.2.1.12
   D-glyceraldehyde 3-phosphate + NAD+ + phosphate <=> 3-phospho-D-glyceroyl-phosphate + NADH + H+  (system)
   Genes: WP_004852921.1
   Rhea 10303; KEGG R01061

2. phosphoglycerate kinase;3-phosphoglycerate kinase, EC 2.7.2.3
   ATP + 3-phospho-D-glycerate <=> ADP + 3-phospho-D-glyceroyl-phosphate  (system)
   Genes: WP_008400723.1
   Rhea 14804; KEGG R01512

3. 2,3-bisphosphoglycerate-independent phosphoglycerate mutase;2,3-bisphosphoglycerate-dependent phosphoglycerate mutase;cofactor-independent phosphoglycerate mutase, EC 5.4.2.12
   2-phospho-D-glycerate <=> 3-phospho-D-glycerate  (system)
   Genes: WP_008400728.1 or WP_008401771.1
   Rhea 15904; KEGG R01518

4. enolase;phosphoglycerate enolase;phosphopyruvate hydratase, EC 4.2.1.11
   2-phospho-D-glycerate <=> phosphoenolpyruvate + H2O  (system)
   Genes: WP_044944935.1 or WP_044945806.1
   Rhea 10167; KEGG R00658

5. pyruvate kinase, EC 2.7.1.40
   ADP + phosphoenolpyruvate + H+ => ATP + pyruvate  (system)
   Genes: WP_008400269.1
   Rhea 18157; KEGG R00200

6. triose phosphate isomerase;D-glyceraldehyde-3-phosphate aldose-ketose-isomerase;triosephosphate isomerase;triose-phosphate isomerase, EC 5.3.1.1
   D-glyceraldehyde 3-phosphate <=> glycerone phosphate  (system)
   Genes: WP_044945023.1
   Rhea 18588; KEGG R01015